beta-Lactam resistance - Sphingobium sp. AntQ-1
KEGG pathway spag01501
Organism: Sphingobium sp. AntQ-1 (Prokaryotes > Bacteria > Alphaproteobacteria > Sphingobium)
Genes are placed on KEGG's reference pathway by orthology. The organism may not use every step.
Only part of this genome's gene assignments is listed here.
Class: Human Diseases > Drug resistance: antimicrobial

Interactions and regulation (reference wiring, genes placed by orthology):
* UDPMurNAc(oyl-L-Ala-D-gamma-Glu-L-Lys-D-Ala-D-Ala) inhibits ampR_1.
* nagZ indirectly inhibits blaI.
* beta-Lactam antibiotics inhibits mtgA_1/mrcA/pbpF, mrdA, ftsI and the complex of mdtA_1 group (mdtA_1, mdtA_2, bepF, mexA_1, ttgA, mexA_2) + oprM_1 group (oprM_1, oprM_2, oprM_3, oprM_4, oprM_6, arpC, oprM_8).
* beta-Lactam antibiotics indirectly activates ampG.
* beta-Lactam antibiotics activates sphantq_01225 [blaR1].
* sphantq_01225 [blaR1] inhibits blaI.
* ampG indirectly activates nagZ.
* nagZ indirectly inhibits ampR_1.

Genes:
* nagZ (sphantq_01077): beta-N-acetylhexosaminidase [K01207; EC 3.2.1.52]
* blaI (sphantq_01226): BlaI family transcriptional regulator, penicillinase repressor [K02171]
* sphantq_01225: hypothetical protein [K02172]
* mdtA_1 (sphantq_00509): membrane fusion protein, multidrug efflux system [K03585]
* mdtA_2 (sphantq_01099): membrane fusion protein, multidrug efflux system [K03585]
* bepF (sphantq_01861): membrane fusion protein, multidrug efflux system [K03585]
* mexA_1 (sphantq_03621): membrane fusion protein, multidrug efflux system [K03585]
* ttgA (sphantq_03768): membrane fusion protein, multidrug efflux system [K03585]
* mexA_2 (sphantq_04141): membrane fusion protein, multidrug efflux system [K03585]
* ftsI (sphantq_01063): cell division protein FtsI (penicillin-binding protein 3) [K03587; EC 3.4.16.4]
* mtgA_1 (sphantq_02064): penicillin-binding protein 1A [K05366; EC 2.4.99.28, 3.4.16.4]
* mrcA (sphantq_02403): penicillin-binding protein 1A [K05366; EC 2.4.99.28, 3.4.16.4]
* pbpF (sphantq_02992): penicillin-binding protein 1A [K05366; EC 2.4.99.28, 3.4.16.4]
* mrdA (sphantq_00149): penicillin-binding protein 2 [K05515; EC 3.4.16.4]
* ampG (sphantq_00193): MFS transporter, PAT family, beta-lactamase induction signal transducer AmpG [K08218]
* ampR_1 (sphantq_02298): LysR family transcriptional regulator, regulator of gene expression of beta-lactamase [K17850]
* oprM_1 (sphantq_00025): outer membrane protein, multidrug efflux system [K18139]
* oprM_2 (sphantq_00592): outer membrane protein, multidrug efflux system [K18139]
* oprM_3 (sphantq_01298): outer membrane protein, multidrug efflux system [K18139]
* oprM_4 (sphantq_02143): outer membrane protein, multidrug efflux system [K18139]
* oprM_6 (sphantq_03619): outer membrane protein, multidrug efflux system [K18139]
* arpC (sphantq_03769): outer membrane protein, multidrug efflux system [K18139]
* oprM_8 (sphantq_04143): outer membrane protein, multidrug efflux system [K18139]

Modules complete in this genome:
* beta-Lactam resistance, Bla system (M00627)
